Arginine and proline metabolism in Escherichia coli KTE72
Subsystem of AGORA2 Escherichia coli KTE72, a genome-scale metabolic model of Escherichia coli KTE72, version 2.01. It holds 45 reactions and 73 genes.

- 1-Pyrroline-4-hydroxy-2-carboxylate + H2O + H+ <=> 2,5-Dioxopentanoate + Ammonium in the cytosol. 1-Pyrroline-4-hydroxy-2-carboxylate aminohydrolase (decyclizing) (EC 3.5.4.22), encoded by A1UG_RS18960.
- 5-Deoxyadenosine + H2O => 5-deoxyribose + Adenine in the cytosol. 5-deoxyadenosine nuclosidase, no gene assigned.
- trans-Aconitate + S-Adenosyl-L-methionine => E-3-carboxy-2-pentenedioate 6-methyl ester + S-Adenosyl-L-homocysteine in the cytosol. Trans-aconitate methyltransferase (EC 2.1.1.144), encoded by WP_001286543.1 or A1UG_RS13520.
- S-Adenosyl-L-methionine + [Myeline basic protein] L-arginine <=> S-Adenosyl-L-homocysteine + H+ + [Myeline basic protein] N(omega)-methyl-L-arginine in the cytosol. S-Adenosyl-L-methionine:[myelin-basic-protein]-arginine N-omega methyltransferase, encoded by WP_000096035.1.
- N(2)-acetyl-L-ornithine + 2-Oxoglutarate <=> 2-acetamido-5-oxopentanoate + L-glutamate in the cytosol. acetylornithine transaminase (EC 2.6.1.11), encoded by 1182679.3.4496_7.peg.
- ATP + L-glutamate => ADP + L-Glutamate 5-phosphate in the cytosol. glutamate 5-kinase (EC 2.7.2.11), encoded by 1182679.3.323.peg.
- L-Glutamate 5-phosphate + H+ + NADPH <=> L-Glutamate 5-semialdehyde + NADP+ + phosphate in the cytosol. Glutamate-5-semialdehyde dehydrogenase, reversible (EC 1.2.1.41), encoded by 1182679.3.324.peg.
- N(2)-acetyl-L-ornithine + L-glutamate <=> N-acetyl-L-glutamate(2-) + Ornithine in the cytosol. ornithine transacetylase (EC 2.3.1.35), encoded by 1182679.3.4495_17.peg.
- N-acetyl-L-glutamate(2-) + ATP => N-acetyl-L-gamma-glutamyl phosphate(3-) + ADP in the cytosol. acetylglutamate kinase (EC 2.7.2.8), encoded by (A1UG_RS00075 or WP_001350264.1) or (WP_001350264.1 or A1UG_RS00075).
- 4-Aminobutanoate + L-arginine <=> 4-Guanidinobutanoate + Ornithine in the cytosol. L-Arginine:glycine amidinotransferase, encoded by A1UG_RS08515 or A1UG_RS00135 or A1UG_RS23885 or A1UG_RS17210.
- 4-Guanidinobutanoate + H2O <=> 4-Aminobutanoate + Urea in the cytosol. 4-Guanidinobutanoate amidinohydrolase, encoded by WP_001350211.1 or A1UG_RS19235.
- S-Adenosyl-L-methionine + H+ => S-Adenosylmethioninamine + CO2 in the cytosol. Adenosylmethionine Decarboxylase (EC 4.1.1.50), encoded by A1UG_RS23325.
- Allophanate + H2O + 3 H+ => 2 CO2 + 2 Ammonium in the cytosol. allophanate hydrolase (EC 3.5.1.54), encoded by A1UG_RS17720 and A1UG_RS17725.
- 4-Guanidinobutanamide + H2O => 4-Guanidinobutanoate + Ammonium in the cytosol. amidase (EC 3.5.1.4), encoded by A1UG_RS19925.
- H2O + 2-Phenylacetamide => Ammonium + phenylacetate in the cytosol. amidase (EC 3.5.1.4), encoded by A1UG_RS19925.
- Acetamide + H2O => Acetate + Ammonium in the cytosol. amidase (EC 3.5.1.4), encoded by A1UG_RS19925.
- Acrylamide + H2O => acrylate + Ammonium in the cytosol. amidase (EC 3.5.1.4), encoded by A1UG_RS19925.
- L-arginine + H2O => L-citrulline + Ammonium in the cytosol. Arginine deiminase (EC 3.5.3.6), encoded by (WP_001346533.1 or A1UG_RS21150) or (WP_001346533.1 or A1UG_RS21150).
- L-arginine + H+ => agmatinium(2+) + CO2 in the cytosol. arginine decarboxylase (EC 4.1.1.19), encoded by A1UG_RS21810 or A1UG_RS05385 or (WP_000978629.1 or WP_001295380.1).
- agmatinium(2+) + H2O => Putrescine + Urea in the cytosol. agmatinase (EC 3.5.3.11), encoded by WP_000105562.1 or A1UG_RS05395.
- Putrescine + Spermidine <=> trimethylenediaminium + Homospermidine in the cytosol. Spermidine:putrescine 4-aminobutyltransferase, encoded by WP_000197201.1 or A1UG_RS00195.
- 2 Putrescine <=> Homospermidine + Ammonium in the cytosol. Putrescine:putrescine 4-aminobutyltransferase (ammonia-forming), encoded by WP_000197201.1 or A1UG_RS00195.
- 2-Oxoglutarate + Putrescine => 4-Aminobutanal + L-glutamate in the cytosol. Putrescine Transaminase (EC 2.6.1.29), encoded by A1UG_RS04535 or WP_001297164.1.
- L-arginine <=> D-arginine in the cytosol. Arginine racemase, encoded by A1UG_RS00645 or A1UG_RS08975.
- L-arginine + Succinyl-CoA => CoA + H+ + N2-Succinyl-L-arginine in the cytosol. Arginine succinyltransferase (EC 2.3.1.109), encoded by WP_000989438.1 or A1UG_RS12465.
- 2 H2O + 2 H+ + N2-Succinyl-L-arginine => CO2 + 2 Ammonium + N2-Succinyl-L-ornithine in the cytosol. Succinylarginine dihydrolase (EC 2.6.1.69), encoded by (A1UG_RS12475 or WP_000994961.1) or (A1UG_RS21150 or WP_001346533.1).
- 2-Oxoglutarate + N2-Succinyl-L-ornithine => L-glutamate + N2-Succinyl-L-glutamate 5-semialdehyde in the cytosol. Succinylornithine transaminase (EC 2.6.1.81), encoded by A1UG_RS12460.
- H2O + NAD+ + N2-Succinyl-L-glutamate 5-semialdehyde => 2 H+ + NADH + N2-Succinyl-L-glutamate in the cytosol. Succinylglutamic semialdehyde dehydrogenase (EC 1.2.1.71), encoded by A1UG_RS12470.
- H2O + N2-Succinyl-L-glutamate => L-glutamate + Succinate in the cytosol. Succinylglutamate desuccinylase (EC 3.5.1.96), encoded by (A1UG_RS12480 or WP_000368525.1) or (WP_000368525.1 or A1UG_RS12480).
- ATP + CO2 + Ammonium <=> ADP + Carbamoyl phosphate + 2 H+ in the cytosol. Carbamate kinase (EC 2.7.2.2), encoded by WP_000661659.1 or A1UG_RS00775 or WP_000428627.1 or A1UG_RS18445 or WP_000855373.1 or A1UG_RS21155 or A1UG_RS19290 or WP_000240545.1 or WP_000037984.1.
- N(2)-acetyl-L-ornithine + Carbamoyl phosphate => N-Acetyl-L-citrulline + phosphate in the cytosol. N-acetylornithine carbamoyltransferase (EC 2.1.3.9), encoded by WP_001088083.1 or A1UG_RS05405 or WP_000098601.1 or WP_000087284.1 or A1UG_RS00800 or A1UG_RS08510.
- creatinine + H2O + H+ <=> N-Methylhydantoin + Ammonium in the cytosol. Creatinine iminohydrolase, encoded by A1UG_RS14375 or WP_001176294.1.
- 2-Oxoglutarate + erythro-4-hydroxy-L-glutamate(1-) => 4-hydroxy-2-oxoglutarate(2-) + L-glutamate in the cytosol. L-Erythro-4-Hydroxyglutamate:2-Oxoglutarate Aminotransferase (EC 2.6.1.1), encoded by WP_000462681.1 or A1UG_RS19525 or A1UG_RS16685.
- 4-hydroxy-2-oxoglutarate(2-) <=> glyoxylate + Pyruvate in the cytosol. 2-dehydro-3-deoxy-phosphogluconate aldolase (EC 4.1.2.14), encoded by (A1UG_RS11995 and A1UG_RS11995) or A1UG_RS11995.
- gamma-glutamyl-gamma-butyraldehyde + H2O + NADP+ <=> gamma-glutamyl-gamma aminobutyric acid + 2 H+ + NADPH in the cytosol. gamma-glutamyl-gamma aminobutyric acid dehydrogenase (EC 1.2.1.-), encoded by WP_000799949.1 or WP_001289178.1 or A1UG_RS02780.
- gamma-glutamyl-gamma-butyraldehyde + H2O + NAD+ <=> gamma-glutamyl-gamma aminobutyric acid + 2 H+ + NADH in the cytosol. Gamma-glutamyl-gamma aminobutyric acid dehydrogenase, NAD (EC 1.2.1.-), encoded by WP_001289178.1 or A1UG_RS02780 or WP_000799949.1.
- 5-Methylthioadenosine + H2O => 5-Methylthio-D-ribose + Adenine in the cytosol. methylthioadenosine nucleosidase (EC 3.2.2.16), encoded by A1UG_RS23130 and A1UG_RS23130.
- NADP+ + L-proline <=> 1-Pyrroline-5-carboxylate + 2 H+ + NADPH in the cytosol. L-ProlineNADP+ 5-oxidoreductase (EC 1.5.1.2), encoded by WP_001298540.1 or A1UG_RS19095.
- NAD+ + L-proline => 1-Pyrroline-5-carboxylate + 2 H+ + NADH in the cytosol. L-ProlineNAD+ 5-Oxidoreductase (EC 1.5.1.2, 1.5.99.8), encoded by WP_001298540.1 or A1UG_RS19095.
- FAD + L-proline => 1-Pyrroline-5-carboxylate + FADH2 + H+ in the cytosol. Proline Dehydrogenase (EC 1.5.-.-, 1.5.99.8), encoded by A1UG_RS16335.
- trans-4-hydroxy-L-proline + FAD <=> L-1-Pyrroline-3-hydroxy-5-carboxylate + FADH2 + H+ in the cytosol. Proline dehydrogenase (trans-4-Hydroxy-L-proline) (EC 1.5.99.8), encoded by A1UG_RS16335.
- Glutathionylspermidine + H2O => Reduced glutathione + Spermidine in the cytosol. Glutathionylspermidine amidase (EC 3.5.1.78), encoded by A1UG_RS05000.
- ATP + Reduced glutathione + Spermidine => ADP + Glutathionylspermidine + H+ + phosphate in the cytosol. Glutathionylspermidine synthetase (EC 6.3.1.8), encoded by A1UG_RS05000.
- Acetyl-CoA + Spermidine => N(1)-acetylspermidinium(2+) + CoA + H+ in the cytosol. Spermidine acetyltransferase (EC 2.3.1.57), encoded by A1UG_RS13370 or WP_001138584.1.
- Acetyl-CoA + Spermidine => CoA + H+ + N(8)-acetylspermidinium(2+) in the cytosol. Spermidine acetyltransferase (N8) (EC 2.3.1.57, 2.6.1.29), encoded by A1UG_RS13370 or WP_001138584.1.

Genes: A1UG_RS18960, WP_001350211.1, A1UG_RS19235, A1UG_RS00075, WP_001350264.1, WP_001088083.1, A1UG_RS05405, WP_000098601.1, WP_000087284.1, A1UG_RS00800, A1UG_RS08510, WP_001286543.1, A1UG_RS13520, 1182679.3.4496_7.peg, A1UG_RS23325, WP_000105562.1, A1UG_RS05395, A1UG_RS17720, A1UG_RS17725, A1UG_RS19925, A1UG_RS08515, A1UG_RS00135, A1UG_RS23885, A1UG_RS17210, WP_001346533.1, A1UG_RS21150, A1UG_RS21810, A1UG_RS05385, WP_000978629.1, WP_001295380.1, A1UG_RS00645, A1UG_RS08975, WP_000989438.1, A1UG_RS12465, WP_000661659.1, A1UG_RS00775, WP_000428627.1, A1UG_RS18445, WP_000855373.1, A1UG_RS21155, A1UG_RS19290, WP_000240545.1, WP_000037984.1, A1UG_RS14375, WP_001176294.1, A1UG_RS11995, WP_000462681.1, A1UG_RS19525, A1UG_RS16685, 1182679.3.324.peg, WP_000799949.1, WP_001289178.1, A1UG_RS02780, 1182679.3.323.peg, A1UG_RS05000, WP_000096035.1, A1UG_RS23130, 1182679.3.4495_17.peg, WP_001298540.1, A1UG_RS19095, A1UG_RS16335, WP_000197201.1, A1UG_RS00195, A1UG_RS04535, WP_001297164.1, A1UG_RS12475, WP_000994961.1, A1UG_RS12480, WP_000368525.1, A1UG_RS12470, A1UG_RS12460, A1UG_RS13370, WP_001138584.1